One subsystem of Phenylobacterium-zucineum (paromita98/RECONSTRUCTION-OF-GENOME-SCALE-METABOLIC-MODEL), a genome-scale metabolic model of Phenylobacterium zucineum: 36 reactions and 6 genes.

1. Ethanol:NAD+ oxidoreductase, EC 1.1.1.1
   NAD + Ethanol <=> H+ + NADH + Acetaldehyde  (cytosol)

2. Glycerol:NAD+ oxidoreductase, EC 1.1.1.1
   NAD + Glycerol <=> H+ + NADH + D-Glyceraldehyde  (cytosol)

3. Retinol:NAD+ oxidoreductase, EC 1.1.1.1
   NAD + Retinol <=> H+ + NADH + Retinal  (cytosol)

4. Propane-1,3-diol:NAD+ 1-oxidoreductase, EC 1.1.1.1
   H+ + NADH + Propanal <=> NAD + Optal  (cytosol)

5. Phenylethylalcohol:NAD+ oxidoreductase, EC 1.1.1.1
   NAD + 2-phenylethanol <=> H+ + NADH + alpha-Tolualdehyde  (cytosol)

6. 4-Hydroxyphenylethanol:NAD+ oxidoreductase, EC 1.1.1.1
   NAD + Tyrosol <=> H+ + NADH + 4-Hydroxyphenylacetaldehyde  (cytosol)

7. rxn03282, EC 1.1.1.1
   NAD + 5beta-Cholestane-3alpha,7alpha,26-triol <=> H+ + NADH + 3alpha,7alpha-Dihydroxy-5beta-cholestan-26-al  (cytosol)

8. 3,4-Dihydroxyphenylethyleneglycol:NAD+ oxidoreductase, EC 1.1.1.1
   NAD + 3,4-Dihydroxyphenylethyleneglycol <=> H+ + NADH + 3,4-Dihydroxymandelaldehyde  (cytosol)

9. 3-Methylbutanol:NAD(P) oxidoreductase, EC 1.1.1.1
   NAD + Isoamyl alcohol <=> H+ + NADH + 3-Methylbutanal  (cytosol)

10. 1-hydroxymethylnaphthalene:NAD+ oxidoreductase, EC 1.1.1.1
   NAD + 1-Naphthalenemethanol <=> H+ + NADH + 1-Naphthaldehyde  (cytosol)

11. (2-naphthyl)methanol:NAD+ oxidoreductase, EC 1.1.1.1
   NAD + (2-Naphthyl)methanol <=> H+ + NADH + 2-Naphthaldehyde  (cytosol)

12. Trichloroethanol:NAD+ oxidoreductase, EC 1.1.1.1
   H+ + NADH + Chloral hydrate => H2O + NAD + Trichloroethanol  (cytosol)

13. alcophosphamide:NAD+ oxidoreductase, EC 1.1.1.1
   H+ + NADH + Aldophosphamide <=> NAD + Alcophosphamide  (cytosol)

14. 2-phenyl-1,3-propanediol monocarbamate:NAD+ oxidoreductase, EC 1.1.1.1
   NAD + 2-Phenyl-1,3-propanediol monocarbamate <=> H+ + NADH + 3-Carbamoyl-2-phenylpropionaldehyde  (cytosol)

15. 4-hydroxy-5-phenyltetrahydro-1,3-oxazin-2-one:NAD+ oxidoreductase, EC 1.1.1.1
   NAD + 4-Hydroxy-5-phenyltetrahydro-1,3-oxazin-2-one <=> H+ + NADH + 5-Phenyl-1,3-oxazinane-2,4-dione  (cytosol)

16. trans-3-Chloro-2-propene-1-ol:NAD+ oxidoreductase, EC 1.1.1.1
   NAD + trans-3-Chloro-2-propene-1-ol <=> H+ + NADH + 3-Chloroallyl aldehyde  (cytosol)

17. cis-3-Chloro-2-propene-1-ol:NAD+ oxidoreductase, EC 1.1.1.1
   NAD + cis-3-Chloro-2-propene-1-ol <=> H+ + NADH + cis-3-Chloroallyl aldehyde  (cytosol)

18. (R)-2,3-Dihydroxy-3-methylbutanoate:NADP+ oxidoreductase (isomerizing), EC 1.1.1.86, 1.1.1.89
   NADP + (2R)-2,3-dihydroxy-3-methylbutanoate <=> H+ + NADPH + (2S)-2-hydroxy-2-methyl-3-oxobutanoate  (cytosol)
   Genes: NC_011144_1_856887_857903

19. (S)-2-Acetolactate pyruvate-lyase (carboxylating), EC 2.2.1.6, 4.1.3.18
   TPP + (2S)-2-hydroxy-2-methyl-3-oxobutanoate <=> Pyruvate + 2-Hydroxyethyl-ThPP  (cytosol)
   Genes: NC_011144_1_967268_965556

20. pyruvate:pyruvate acetaldehydetransferase (decarboxylating), EC 2.2.1.6, 4.1.3.18
   2 Pyruvate + H+ => CO2 + ALCTT  (cytosol)
   Genes: NC_011144_1_967268_965556

21. 2-Acetolactate pyruvate-lyase (carboxylating), EC 2.2.1.6, 4.1.3.18
   ALCTT + TPP <=> Pyruvate + 2-Hydroxyethyl-ThPP  (cytosol)
   Genes: NC_011144_1_967268_965556

22. pyruvate:thiamin diphosphate acetaldehydetransferase (decarboxylating), EC 2.2.1.6, 4.1.3.18
   Pyruvate + H+ + TPP => CO2 + 2-Hydroxyethyl-ThPP  (cytosol)
   Genes: NC_011144_1_967268_965556

23. (S)-2-Aceto-2-hydroxybutanoate pyruvate-lyase (carboxylating), EC 2.2.1.6, 4.1.3.18
   2-Hydroxyethyl-ThPP + 2-Oxobutyrate <=> TPP + 2-Aceto-2-hydroxybutanoate  (cytosol)
   Genes: NC_011144_1_967268_965556

24. (S)-2-Aceto-2-hydroxybutanoate:NADP+ oxidoreductase (isomerizing), EC 1.1.1.86, 1.1.1.89
   2-Aceto-2-hydroxybutanoate <=> (R)-3-Hydroxy-3-methyl-2-oxopentanoate  (cytosol)
   Genes: NC_011144_1_856887_857903

25. (R)-2,3-Dihydroxy-3-methylpentanoate:NADP+ oxidoreductase (isomerizing), EC 1.1.1.86, 1.1.1.89
   NADP + 2,3-Dihydroxy-3-methylvalerate <=> H+ + NADPH + (R)-3-Hydroxy-3-methyl-2-oxopentanoate  (cytosol)
   Genes: NC_011144_1_856887_857903

26. ketol-acid reductoisomerase (2-Acetolactate), EC 1.1.1.86, 1.1.1.89
   H+ + NADPH + 2-Aceto-2-hydroxybutanoate <=> NADP + 2,3-Dihydroxy-3-methylvalerate  (cytosol)
   Genes: NC_011144_1_856887_857903

27. (R)-2,3-Dihydroxy-3-methylpentanoate hydro-lyase, EC 4.2.1.9
   2,3-Dihydroxy-3-methylvalerate => H2O + 3MOP  (cytosol)
   Genes: NC_011144_1_2209947_2208301 or NC_011144_1_2320836_2319124 or NC_011144_1_2824510_2822720 or NC_011144_1_3686846_3685047

28. (3S)-3-Methyl-2-oxopentanoate carboxy-lyase, EC 4.1.1.72
   H+ + 3MOP => CO2 + 2-Methylbutanal  (cytosol)

29. dihydroxy-acid dehydratase (2,3-dihydroxy-3-methylpentanoate), EC 4.2.1.9
   2,3-Dihydroxy-3-methylvalerate => H2O + (R)-2-Oxo-3-methylpentanoate  (cytosol)
   Genes: NC_011144_1_2209947_2208301 or NC_011144_1_2320836_2319124 or NC_011144_1_2824510_2822720 or NC_011144_1_3686846_3685047

30. pyruvate:2-oxobutanoate acetaldehydetransferase (decarboxylating), EC 2.2.1.6, 4.1.3.18
   Pyruvate + H+ + 2-Oxobutyrate => CO2 + 2-Aceto-2-hydroxybutanoate  (cytosol)
   Genes: NC_011144_1_967268_965556

31. pyruvate:pyruvate acetaldehydetransferase (decarboxylating), EC 2.2.1.6, 4.1.3.18
   2 Pyruvate + H+ => CO2 + (2S)-2-hydroxy-2-methyl-3-oxobutanoate  (cytosol)
   Genes: NC_011144_1_967268_965556

32. (S)-2-Acetolactate methylmutase, EC 1.1.1.86, 1.1.1.89
   (2S)-2-hydroxy-2-methyl-3-oxobutanoate <=> 2-Oxo-3-hydroxyisovalerate  (cytosol)
   Genes: NC_011144_1_856887_857903

33. (R)-2,3-Dihydroxy-3-methylbutanoate:NADP+ oxidoreductase (isomerizing), EC 1.1.1.86, 1.1.1.89
   NADP + 2,3-Dihydroxy-isovalerate <=> H+ + NADPH + 2-Oxo-3-hydroxyisovalerate  (cytosol)
   Genes: NC_011144_1_856887_857903

34. 2,3-Dihydroxy-3-methylbutanoate:NADP+ oxidoreductase (isomerizing), EC 1.1.1.86, 1.1.1.89
   ALCTT + H+ + NADPH => NADP + 2,3-Dihydroxy-isovalerate  (cytosol)
   Genes: NC_011144_1_856887_857903

35. 2,3-Dihydroxy-3-methylbutanoate hydro-lyase, EC 4.2.1.9
   2,3-Dihydroxy-isovalerate => H2O + 3-Methyl-2-oxobutanoate  (cytosol)
   Genes: NC_011144_1_2209947_2208301 or NC_011144_1_2320836_2319124 or NC_011144_1_2824510_2822720 or NC_011144_1_3686846_3685047

36. (R)-2,3-Dihydroxy-3-methylbutanoate hydro-lyase, EC 4.2.1.9
   (2R)-2,3-dihydroxy-3-methylbutanoate => H2O + 3-Methyl-2-oxobutanoate  (cytosol)
   Genes: NC_011144_1_2209947_2208301 or NC_011144_1_2320836_2319124 or NC_011144_1_2824510_2822720 or NC_011144_1_3686846_3685047

Genes: NC_011144_1_967268_965556, NC_011144_1_2209947_2208301, NC_011144_1_2320836_2319124, NC_011144_1_2824510_2822720, NC_011144_1_3686846_3685047, NC_011144_1_856887_857903

Subsystem: pyruvate fermentation to isobutanol (engineered)